N-glycan degradation in Streptococcus mutans TCI 153
Subsystem of AGORA2 Streptococcus mutans TCI 153, a genome-scale metabolic model of Streptococcus mutans TCI 153, version 2.01. It holds 4 reactions and 2 genes.

1. CMP-N-acetylneuraminate:alpha-N-acetylneuraminyl-2,3-beta-D-galactoside alpha-2,8-N-acetylneuraminyltransferase (ANANBGANANT)
   CMP-N-acetyl-beta-neuraminate(2-) + alpha-N-acetylneuraminosyl-(2->3)-beta-D-galactosyl-(1->4)-beta-D-glucosylceramide(1-) <-> CMP + GD3 + proton  (cytosol)
   Genes: K7M_RS0102630

2. CMP-N-acetylneuraminate:alpha-N-acetylneuraminyl-2,3-beta-D-galactoside alpha-2,8-N-acetylneuraminyltransferase (ANANGAANT)
   alpha-N-Acetylneuraminyl-2,3-beta-D-galactosyl-R + CMP-N-acetyl-beta-neuraminate(2-) <-> alpha-N-Acetylneuraminyl-2,8-alpha-N-acetylneuraminyl-2,3-beta-D- galactosyl-R + CMP + proton  (cytosol)
   Genes: K7M_RS0102630

3. Acylneuraminyl hydrolase (ANH)
   N-acetylneuraminate + GT1b <-> GQ1 + Water  (cytosol)
   Genes: K7M_RS0104405

4. Acylneuraminyl hydrolase (ANMNLH)
   N-acetylneuraminate + D-galactosyl-N-acylsphingosine + proton <-> N-Acetylneuraminyl-Galactosylceramide + Water  (cytosol)
   Genes: K7M_RS0104405